Cardiolipin Biosynthesis CL(13:0/21:0/21:0/i-22:0) (SMP0623137)

Organism: Rattus norvegicus
Category: Metabolite Pathway / Metabolic
Propagated by homology from SMP0195905

Summary
Cardiolipin (CL) is an important component of the inner mitochondrial membrane where it constitutes about 20% of the total lipid composition. It is essential for the optimal function of numerous enzymes that are involved in mitochondrial energy metabolism (Wikipedia). Cardiolipin biosynthesis occurs mainly in the mitochondria, but there also exists an alternative synthesis route for CDP-diacylglycerol that takes place in the endoplasmic reticulum. This second route may supplement this pathway. All membrane-localized enzymes are coloured dark green in the image. First, dihydroxyacetone phosphate (or glycerone phosphate) from glycolysis is used by the cytosolic enzyme glycerol-3-phosphate dehydrogenase [NAD(+)] to synthesize sn-glycerol 3-phosphate. Second, the mitochondrial outer membrane enzyme glycerol-3-phosphate acyltransferase esterifies an acyl-group to the sn-1 position of sn-glycerol 3-phosphate to form 1-acyl-sn-glycerol 3-phosphate (lysophosphatidic acid or LPA). Third, the enzyme 1-acyl-sn-glycerol-3-phosphate acyltransferase converts LPA into phosphatidic acid (PA or 1,2-diacyl-sn-glycerol 3-phosphate) by esterifying an acyl-group to the sn-2 position of the glycerol backbone. PA is then transferred to the inner mitochondrial membrane to continue cardiolipin synthesis. Fourth, magnesium-dependent phosphatidate cytidylyltransferase catalyzes the conversion of PA into CDP-diacylglycerol. Fifth, CDP-diacylglycerol--glycerol-3-phosphate 3-phosphatidyltransferase synthesizes phosphatidylglycerophosphate (PGP). Sixth, phosphatidylglycerophosphatase and protein-tyrosine phosphatase dephosphorylates PGP to form phosphatidylglycerol (PG). Last, cardiolipin synthase catalyzes the synthesis of cardiolipin by transferring a phosphatidyl group from a second CDP-diacylglycerol to PG. It requires a divalent metal cation cofactor.

References
PMID 15057822, PMID 22673903, PMID 15489334, PMID 15632090